Fructose and mannose metabolism - Kosakonia sp. SMBL-WEM22
KEGG pathway kob00051
Organism: Kosakonia sp. SMBL-WEM22 (Prokaryotes > Bacteria > Enterobacteria > Kosakonia)
Genes are placed on KEGG's reference pathway by orthology. The organism may not use every step.
Class: Metabolism > Carbohydrate metabolism

## GDP-Man biosynthesis, Fru-6P => GDP-Man (module M01000, complete in this genome)
(1) D-Fructose 6-phosphate <=> D-Mannose 6-phosphate. D-Mannose 6-phosphate <=> D-Fructose 6-phosphate (R00772, EC 5.3.1.8). Catalysed by mannose-6-phosphate isomerase: manA (HF650_10715).
(2) D-Mannose 6-phosphate <=> D-Mannose 1-phosphate (R01818, EC 5.4.2.8). Catalysed by phosphomannomutase: cpsG (HF650_15305).
(3) D-Mannose 1-phosphate => GDP-mannose. GTP + D-Mannose 1-phosphate <=> Diphosphate + GDP-mannose (R00885, EC 2.7.7.13). Catalysed by mannose-1-phosphate guanylyltransferase: cpsB (HF650_15310).

## GDP-L-Fuc biosynthesis, GDP-Man => GDP-L-Fuc (module M01016, complete in this genome)
(1) GDP-mannose => GDP-4-dehydro-6-deoxy-D-mannose. GDP-mannose <=> GDP-4-dehydro-6-deoxy-D-mannose + H2O (R00888, EC 4.2.1.47). Catalysed by GDPmannose 4,6-dehydratase: gmd (HF650_15330).
(2) GDP-4-dehydro-6-deoxy-D-mannose => GDP-L-fucose. GDP-L-fucose + NADP+ <=> GDP-4-dehydro-6-deoxy-D-mannose + NADPH + H+ (R05692, EC 1.1.1.271). Catalysed by GDP-L-fucose synthase: HF650_15325.

## Further reactions
  D-Fructose => D-Fructose 6-phosphate. ATP + D-Fructose <=> ADP + D-Fructose 6-phosphate (R00760, EC 2.7.1.4). Catalysed by fructokinase: mak (HF650_05390), HF650_18655.
  D-Fructose 6-phosphate => D-Fructose 1,6-bisphosphate. ATP + D-Fructose 6-phosphate <=> ADP + D-Fructose 1,6-bisphosphate (R00756, EC 2.7.1.11). Catalysed by 6-phosphofructokinase 1: pfkA (HF650_23800); 6-phosphofructokinase 2: pfkB (HF650_10240).
  D-Fructose 1,6-bisphosphate => D-Fructose 6-phosphate. D-Fructose 1,6-bisphosphate + H2O <=> D-Fructose 6-phosphate + Orthophosphate (R00762, EC 3.1.3.11). Catalysed by fructose-1,6-bisphosphatase II: glpX (HF650_23760); fructose-1,6-bisphosphatase I: fbp (HF650_02940).
  D-Fructose 1,6-bisphosphate <=> D-Glyceraldehyde 3-phosphate. D-Fructose 1,6-bisphosphate <=> Glycerone phosphate + D-Glyceraldehyde 3-phosphate (R01068, EC 4.1.2.13). Catalysed by fructose-bisphosphate aldolase, class II: HF650_01875, fbaA (HF650_20010).
  D-Glyceraldehyde 3-phosphate <=> Glycerone phosphate (R01015, EC 5.3.1.1). Catalysed by triosephosphate isomerase (TIM): tpiA (HF650_23780).
  D-Fructose 1-phosphate <=> Glycerone phosphate + D-Glyceraldehyde (R02568, EC 4.1.2.13). Catalysed by fructose-bisphosphate aldolase, class II: HF650_01875, fbaA.
  D-Fructose 1-phosphate => D-Fructose 1,6-bisphosphate. ATP + D-Fructose 1-phosphate <=> ADP + D-Fructose 1,6-bisphosphate (R13203, EC 2.7.1.56). Catalysed by 1-phosphofructokinase: fruK (HF650_15835).
  D-Fructose => D-Fructose 1-phosphate. Protein N(pi)-phospho-L-histidine + D-Fructose <=> Protein histidine + D-Fructose 1-phosphate (R03232, EC 2.7.1.202). Catalysed by fructose PTS system EIIBC or EIIC component: fruA (HF650_15830).
  D-Mannose => D-Mannose 6-phosphate. Protein N(pi)-phospho-L-histidine + D-Mannose <=> Protein histidine + D-Mannose 6-phosphate (R02630, EC 2.7.1.191). Catalysed by mannose PTS system EIIAB component: manX (HF650_13365); mannose PTS system EIIC component: HF650_13370; mannose PTS system EIID component: HF650_13375.
  (Alginate)n <=> Oligouronide with 4-deoxy-alpha-L-erythro-hex-4-enopyranuronosyl group (R03706, EC 4.2.2.3). Catalysed by poly(beta-D-mannuronate) lyase: HF650_11345.
  2-(alpha-D-Mannosyl)-3-phosphoglycerate => 2-O-(alpha-D-Mannosyl)-D-glycerate. 2-(alpha-D-Mannosyl)-3-phosphoglycerate + H2O <=> 2-O-(alpha-D-Mannosyl)-D-glycerate + Orthophosphate (R05790, EC 3.1.3.70). Catalysed by mannosyl-3-phosphoglycerate phosphatase: HF650_14380.
  L-Rhamnose <=> L-Rhamnulose (R02437, EC 5.3.1.14). Catalysed by L-rhamnose isomerase: HF650_23870.
  L-Rhamnulose => L-Rhamnulose 1-phosphate. ATP + L-Rhamnulose <=> ADP + L-Rhamnulose 1-phosphate (R03014, EC 2.7.1.5). Catalysed by rhamnulokinase: rhaB (HF650_23865).
  L-Rhamnulose 1-phosphate => (S)-Lactaldehyde + Glycerone phosphate. L-Rhamnulose 1-phosphate <=> Glycerone phosphate + (S)-Lactaldehyde (R02263, EC 4.1.2.19). Catalysed by rhamnulose-1-phosphate aldolase: rhaD (HF650_23875).
  alpha-D-Glucose <=> D-Fructose (R00878, EC 5.3.1.5). Catalysed by xylose isomerase: xylA (HF650_00825).
  D-Sorbitol => Sorbitol 6-phosphate. Protein N(pi)-phospho-L-histidine + D-Sorbitol <=> Protein histidine + Sorbitol 6-phosphate (R05820, EC 2.7.1.198). Catalysed by glucitol/sorbitol PTS system EIIA component: srlB (HF650_18925); glucitol/sorbitol PTS system EIIB component: HF650_18920; glucitol/sorbitol PTS system EIIC component: srlA (HF650_18915).
  Sorbitol 6-phosphate <=> D-Fructose 6-phosphate. Sorbitol 6-phosphate + NAD+ <=> D-Fructose 6-phosphate + NADH + H+ (R07133, EC 1.1.1.140). Catalysed by sorbitol-6-phosphate 2-dehydrogenase: srlD (HF650_18930).
  D-Mannitol 1-phosphate <=> D-Fructose 6-phosphate. D-Mannitol 1-phosphate + NAD+ <=> D-Fructose 6-phosphate + NADH + H+ (R00758, EC 1.1.1.17). Catalysed by mannitol-1-phosphate 5-dehydrogenase: mtlD (HF650_00760).
  D-Mannitol 1-phosphate <=> Mannitol. D-Mannitol 1-phosphate + H2O <=> Mannitol + Orthophosphate (R02167, EC 3.1.3.22). Catalysed by mannitol-1-/sugar-/sorbitol-6-phosphatase: HF650_16210; mannitol-1-/sugar-/sorbitol-6-/2-deoxyglucose-6-phosphatase: hxpB (HF650_10220).
  Mannitol => D-Mannitol 1-phosphate. Protein N(pi)-phospho-L-histidine + Mannitol <=> Protein histidine + D-Mannitol 1-phosphate (R02704, EC 2.7.1.197). Catalysed by mannitol PTS system EIICBA or EIICB component: HF650_00765.

## Compounds on the reference map, across all species
D-Fructose 6-phosphate; D-Fructose; GDP-mannose; Glycerone phosphate; D-Glyceraldehyde 3-phosphate; D-Mannose; (S)-Lactate; L-Sorbose; alpha-D-Glucose; D-Mannose 6-phosphate; GDP-L-fucose; D-Fructose 1,6-bisphosphate; Mannitol; (S)-Lactaldehyde; Mannan; L-Rhamnose; D-Glyceraldehyde; D-Mannose 1-phosphate; D-Mannitol 1-phosphate; beta-D-Fructose 2,6-bisphosphate; D-Sorbitol; L-Rhamnulose; GDP-D-mannuronate; L-Fucose; D-Fructose 1-phosphate; Sorbitol 6-phosphate; L-Fuculose 1-phosphate; L-Rhamnulose 1-phosphate; GDP-4-dehydro-6-deoxy-D-mannose; Fructan; D-Allose; L-Fuconate; L-Fuculose; (Alginate)n; L-Rhamnonate; L-Rhamnofuranose; 1,4-beta-D-Mannan; Sorbose 1-phosphate; D-Allose 6-phosphate; GDP-6-deoxy-D-talose; L-Fucose 1-phosphate; L-Rhamnono-1,4-lactone; GDP-6-deoxy-D-mannose; beta-D-Fructose 2-phosphate; 2-Dehydro-3-deoxy-L-fuconate; 2-Dehydro-3-deoxy-L-rhamnonate; (beta-D-Mannuronate)n; Oligouronide with 4-deoxy-alpha-L-erythro-hex-4-enopyranuronosyl group; ADP-mannose; 2-(alpha-D-Mannosyl)-3-phosphoglycerate; 2-O-(alpha-D-Mannosyl)-D-glycerate; L-Fucono-1,5-lactone; D-Allulose 6-phosphate; 2,4-Diketo-3-deoxy-L-fuconate; beta-L-Fucopyranose

## Modules complete in this genome
  GDP-L-Fuc biosynthesis, GDP-Man => GDP-L-Fuc (M01016)
  GDP-Man biosynthesis, Fru-6P => GDP-Man (M01000)

## Related pathways
  Glycolysis / Gluconeogenesis; Galactose metabolism; Ascorbate and aldarate metabolism; Amino sugar and nucleotide sugar metabolism; Pyruvate metabolism
